A KEGG organism pathway
Organism: Rhodococcus sp. NJ-530 (Prokaryotes > Bacteria > Actinomycetota > Rhodococcus)
Projected from a reference pathway through KEGG orthologs, so not all of it need apply to this organism.
Only part of this genome's gene assignments is listed here.

Reactions:
* 3,4-Dihydroxybenzoate => 3-Carboxy-cis,cis-muconate. 3,4-Dihydroxybenzoate + Oxygen <=> 3-Carboxy-cis,cis-muconate (R01631, EC 1.13.11.3). Catalysed by protocatechuate 3,4-dioxygenase, alpha subunit: pcaG (EHW12_26145); protocatechuate 3,4-dioxygenase, beta subunit: pcaH (EHW12_26140).

This pathway is Polycyclic aromatic hydrocarbon degradation - Rhodococcus sp. NJ-530.
KEGG pathway rhon00624
Class: Metabolism > Xenobiotics biodegradation and metabolism
